AGORA2 Acinetobacter calcoaceticus TG19585: Glycolysis/gluconeogenesis
Organism: Acinetobacter calcoaceticus TG19585
29 reactions and 51 genes.

reaction | equation | compartment | EC | gene rule | PMID
ALCD2x: alcohol dehydrogenase (ethanol) | Ethanol + Nicotinamide adenine dinucleotide ⇌ Acetaldehyde + proton + Nicotinamide adenine dinucleotide - reduced | cytosol | 1.1.1.1, 1.1.1.71 | (B789_RS0116835 or DY143_RS12905 or WP_017388125.1 or WP_017388885.1 or WP_017388176.1 or B789_RS0110895 or B789_RS0104170 or B789_RS0117270 or B789_RS0104500) or (DY143_RS12905 or B789_RS0116835 or WP_017388176.1 or WP_017388885.1 or WP_017388125.1 or B789_RS0104500 or B789_RS0117270 or B789_RS0104170 or B789_RS0110895) | -
ALDD2x: Aldehyde Dehydrogenase (Acetaldehyde, NAD) | Acetaldehyde + Water + Nicotinamide adenine dinucleotide → Acetate + 2 proton + Nicotinamide adenine dinucleotide - reduced | cytosol | 1.2.1.3, 1.2.1.5 | B789_RS0104155 or B789_RS0111790 or exaC or WP_017388722.1 or B789_RS0102395 or WP_017387913.1 or B789_RS0110095 or B789_RS0112670 or WP_003654860.1 or B789_RS0109420 | -
ACS: Acetyl Coenzyme A Synthetase | Acetate + ATP + Coenzyme A → Acetyl-CoA + AMP + Diphosphate | cytosol | 6.2.1.1 | WP_017388968.1 or B789_RS0111550 | -
PDHbr: pyruvate dehydrogenase (dihydrolipoamide) reversible | S-Acetyldihydrolipoamide + Coenzyme A ⇌ Acetyl-CoA + dihydrolipoamide | cytosol | 2.3.1.12 | B789_RS0111465 or B789_RS0116035 | -
PDHc: pyruvate dehydrogenase (dihydrolipoamide dehydrogenase) | dihydrolipoamide + Nicotinamide adenine dinucleotide → proton + lipoamide + Nicotinamide adenine dinucleotide - reduced | cytosol | 1.8.1.4 | B789_RS0118450 or B789_RS0117180 or B789_RS0116040 | -
THMPPC: Thiamin diphosphate carboxylase | Acetaldehyde + Thiamine diphosphate ⇌ Hydroxy ethyl Thiamin diphosphate | cytosol | - | B789_RS0102405 or B789_RS0102405 | -
ALDD8x: aldehyde dehydrogenase D glyceraldehyde NAD | D-Glyceraldehyde + Water + Nicotinamide adenine dinucleotide → D-glycerate + 2 proton + Nicotinamide adenine dinucleotide - reduced | cytosol | - | WP_017387913.1 or B789_RS0111790 or exaC or B789_RS0104155 or WP_017388722.1 or B789_RS0102395 or B789_RS0110095 or B789_RS0112670 or B789_RS0109420 or WP_003654860.1 | -
ENO: Enolase | D-Glycerate 2-phosphate ⇌ Water + Phosphoenolpyruvate | cytosol | 4.2.1.11 | 1221293.3.1008_3.peg | -
PYK: Pyruvate Kinase | ADP + proton + Phosphoenolpyruvate → ATP + Pyruvate | cytosol | 2.7.1.40 | - | -
LDH_L: L-Lactate Dehydrogenase | L-lactate + Nicotinamide adenine dinucleotide ⇌ proton + Nicotinamide adenine dinucleotide - reduced + Pyruvate | cytosol | 1.1.1.27 | B789_RS0113510 or B789_RS0113510 | -
PPS: phosphoenolpyruvate synthase | ATP + Water + Pyruvate → AMP + 2 proton + Phosphoenolpyruvate + hydrogenphosphate | cytosol | 2.7.9.2 | B789_RS0103830 or WP_003652471.1 | -
FRUK: fructose-1-phosphate kinase | ATP + D-Fructose 1-phosphate → ADP + D-Fructose 1,6-bisphosphate + proton | cytosol | 2.7.1.56 | unknown gene and (WP_017388231.1 or B789_RS0105000) | -
FBA: Fructose-Bisphosphate Aldolase | D-Fructose 1,6-bisphosphate ⇌ Dihydroxyacetone phosphate + Glyceraldehyde 3-phosphate | cytosol | 4.1.2.13 | 1221293.3.2987_5.peg | -
TPI: Triose-Phosphate Isomerase | Dihydroxyacetone phosphate ⇌ Glyceraldehyde 3-phosphate | cytosol | 5.3.1.1 | 1221293.3.1440_45.peg | -
GAPD: Glyceraldehyde-3-Phosphate Dehydrogenase | Glyceraldehyde 3-phosphate + Nicotinamide adenine dinucleotide + hydrogenphosphate ⇌ 3-Phospho-D-glyceroyl phosphate + proton + Nicotinamide adenine dinucleotide - reduced | cytosol | 1.2.1.12, 1.2.1.59 | 1221293.3.1281_13.peg or 1221293.3.2438_11.peg | -
DPGM: Diphosphoglyceromutase | 3-Phospho-D-glyceroyl phosphate ⇌ 2,3-bisphosphonato-D-glycerate(5-) + proton | cytosol | 5.4.2.4 | B789_RS0108970 or B789_RS0113525 or WP_017388661.1 or WP_017389239.1 | -
GAPD_NADP: D-Glyceraldehyde-3-phosphate:NADP+ oxidoreductase(phosphorylating) | Glyceraldehyde 3-phosphate + Nicotinamide adenine dinucleotide phosphate + hydrogenphosphate ⇌ 3-Phospho-D-glyceroyl phosphate + proton + Nicotinamide adenine dinucleotide phosphate - reduced | cytosol | 1.2.1.13, 1.2.1.59 | 1221293.3.1281_13.peg or 1221293.3.400_15.peg | -
PGK: Phosphoglycerate Kinase | 3-Phospho-D-glycerate + ATP ⇌ 3-Phospho-D-glyceroyl phosphate + ADP | cytosol | 2.7.2.3 | 1221293.3.2985_30.peg | -
FBP: Fructose-Bisphosphatase | D-Fructose 1,6-bisphosphate + Water → D-Fructose 6-phosphate + hydrogenphosphate | cytosol | 3.1.3.11 | 1221293.3.341_8.peg | -
G6PI3: beta-D-Glucose 6-phosphate ketol-isomerase | beta-D-glucose 6-phosphate ⇌ D-Fructose 6-phosphate | cytosol | 5.3.1.9 | WP_017389241.1 or B789_RS0113535 | -
PFK: Phosphofructokinase | ATP + D-Fructose 6-phosphate → ADP + D-Fructose 1,6-bisphosphate + proton | cytosol | 2.7.1.11 | - | -
PGI: Glucose-6-Phosphate Isomerase | D-Glucose 6-phosphate ⇌ D-Fructose 6-phosphate | cytosol | 5.3.1.9 | 1221293.3.2616_27.peg | -
GALM1r: aldose 1-epimerase (glucose), reversible | beta D-glucose ⇌ D-glucose | cytosol | 5.1.3.3 | B789_RS0109465 | -
HEX1: Hexokinase (D-Glucose:ATP) | ATP + D-glucose → ADP + D-Glucose 6-phosphate + proton | cytosol | 2.7.1.1, 2.7.1.2 | - | -
G6PI: alpha-D-Glucose 6-phosphate ketol-isomerase | D-Glucose 6-phosphate ⇌ beta-D-glucose 6-phosphate | cytosol | 5.3.1.9 | B789_RS0113535 or WP_017389241.1 | -
PGMT: Phosphoglucomutase | D-Glucose 1-phosphate ⇌ D-Glucose 6-phosphate | cytosol | 5.4.2.2, 5.4.2.5, 5.4.2.8 | - | -
PEPCK: Phosphoenolpyruvate Carboxykinase (GTP) | GTP + Oxaloacetate → Carbon dioxide + GDP + Phosphoenolpyruvate | cytosol | 4.1.1.32 | 1221293.3.266_21.peg | -
PFK_2: Phosphofructokinase | ATP + D-Tagatose 6-phosphate → ADP + proton + D-Tagatose 1,6-biphosphate | cytosol | 2.7.1.11 | (unknown gene and (WP_017388231.1 or B789_RS0105000)) or WP_026057148.1 | -
PGM: Phosphoglycerate Mutase | D-Glycerate 2-phosphate ⇌ 3-Phospho-D-glycerate | cytosol | 5.4.2.1, 5.4.2.11, 5.4.2.12 | 1221293.3.193_34.peg | -